Xenobiotic tolerance in an organism or community that the file does not name
Subsystem of SRR9275399.asm1 (Gibbons-Lab/2021_microbiome_course_data), a genome-scale metabolic model of an organism or community that the file does not name. It holds 11 reactions and 3 genes.
The model file names no subsystems; reactions are grouped by the subsystem or pathway that their identifiers have in BiGG, VMH, KEGG or MetaCyc, so a group may be only a fragment of its pathway.

- H+ + 2 NADPH + 2 4 6 Trinitrotoluene => 4 Hydroxylamino 2 6 dinitrotoluene + H2O + 2 NADP+ in the cytosol. TNT nitroreductase 4 Hydroxylamino 2 6 dinitrotoluene, encoded by k79_91_185.
- 4 Hydroxylamino 2 6 dinitrotoluene + 2 4 6 trinitrotoluene Meisenheimer dihydride complex => N N bis 3 5 dinitrotolyl amine + H2O + Nitrite in the cytosol. 2 4 6 dinitrotoluene meisenheimer dihydrideTNT derived hydroxylamines condensation, spontaneous (no gene).
- N N bis 3 5 dinitrotolyl amine [cytosol] + H+ [periplasm] => N N bis 3 5 dinitrotolyl amine [extracellular space] + H+ [cytosol]. N N bis 3 5 dinitrotolyl  amine extrusion pump, encoded by k79_255_9 and k79_51_20.
- H+ + 2 NADH + 2 4 6 Trinitrotoluene => 4 Hydroxylamino 2 6 dinitrotoluene + H2O + 2 NAD+ in the cytosol. TNT nitroreductase 4 Hydroxylamino 2 6 dinitrotoluene, encoded by k79_91_185.
- H+ + 2 NADPH + 2 4 6 Trinitrotoluene => 2 Hydroxylamino 4 6 dinitrotoluene + H2O + 2 NADP+ in the cytosol. TNT nitroreductase 2 Hydroxylamino 4 6 dinitrotoluene, encoded by k79_91_185.
- 2 Hydroxylamino 4 6 dinitrotoluene + 2 4 6 trinitrotoluene Meisenheimer dihydride complex => N 2 methyl 3 5 dinitrophenyl 4 methyl 3 5 dinitroaniline + H2O + Nitrite in the cytosol. 2 4 6 dinitrotoluene meisenheimer dihydrideTNT derived hydroxylamines condensation, spontaneous (no gene).
- N 2 methyl 3 5 dinitrophenyl 4 methyl 3 5 dinitroaniline [cytosol] + H+ [periplasm] => N 2 methyl 3 5 dinitrophenyl 4 methyl 3 5 dinitroaniline [extracellular space] + H+ [cytosol]. N  2 methyl 3 5 dinitrophenyl  4 methyl 3 5 dinitroaniline extrusion pump, encoded by k79_255_9 and k79_51_20.
- H+ + 2 NADH + 2 4 6 Trinitrotoluene => 2 Hydroxylamino 4 6 dinitrotoluene + H2O + 2 NAD+ in the cytosol. TNT nitroreductase 2 Hydroxylamino 4 6 dinitrotoluene, encoded by k79_91_185.
- H+ + NADPH + 2 2 4 6 Trinitrotoluene => NADP+ + 2 2 4 6 Trinitrotoluene Meisenheimer monohydride complex in the cytosol. TNT nitroreductase Meisenheimer monohydride complex forming, no gene assigned.
- H+ + NADPH + 2 2 4 6 Trinitrotoluene Meisenheimer monohydride complex => NADP+ + 2 2 4 6 trinitrotoluene Meisenheimer dihydride complex in the cytosol. TNT nitroreductase Meisenheimer dihydride complex forming, no gene assigned.
- H+ [periplasm] + 2 4 6 Trinitrotoluene [cytosol] => H+ [cytosol] + 2 4 6 Trinitrotoluene [extracellular space]. 2 4 6 trinitrotoluene extrusion pump, encoded by k79_255_9 and k79_51_20.